One subsystem of Generated by homology with MetaCyc database (JunGeng/Microbiota-D3), a genome-scale metabolic model of an organism or community that the file does not name: 4 reactions and 4 genes.

reaction | equation | compartment | EC | gene rule | PMID
fumarase;fumarate hydratase;fumarase C;fumarase A;fumarase B | (S)-malate <=> fumarate + H2O | system | 4.2.1.2 | WP_024853637.1 | -
citrate synthase | acetyl-CoA + oxaloacetate + H2O => citrate + CoA + H+ | system | 2.3.3.16, 2.3.3.1 | WP_004844128.1 | -
isocitrate dehydrogenase;NADP-dependent isocitrate dehydrogenase;NADP+-dependent isocitrate dehydrogenase | NADP+ + D-threo-isocitrate <=> 2-oxoglutarate + CO2 + NADPH | system | 1.1.1.42 | WP_024852485.1 | -
propionyl-CoA carboxylase;propionyl CoA carboxylase | ATP + hydrogencarbonate + propanoyl-CoA <=> ADP + (S)-methylmalonyl-CoA + H+ + phosphate | system | 6.4.1.3 | WP_024854856.1 | -

Genes: WP_024853637.1, WP_004844128.1, WP_024852485.1, WP_024854856.1

Subsystem: methylaspartate cycle